AGORA2 Staphylococcus aureus M1407: Pyrimidine synthesis
Organism: Staphylococcus aureus M1407
23 reactions and 14 genes.

1. Carbamoyl-Phosphate Synthase (Glutamine-Hydrolysing), EC 6.3.5.5
   2 ATP + L-glutamine + H2O + Bicarbonate => 2 ADP + Carbamoyl phosphate + L-glutamate + 2 H+ + phosphate  (cytosol)
   Genes: 1303786.3.1772_4.peg or 1303786.3.1773_1.peg

2. aspartate carbamoyltransferase, EC 2.1.3.2
   L-aspartate + Carbamoyl phosphate => N-Carbamoyl-L-aspartate + H+ + phosphate  (cytosol)
   Genes: 1303786.3.1770_5.peg

3. Dihydroorotase, EC 3.5.2.3
   (S)-dihydroorotate + H2O <=> N-Carbamoyl-L-aspartate + H+  (cytosol)
   Genes: 1303786.3.1771_6.peg

4. CTP Synthase (Glutamine), EC 6.3.4.2
   ATP + L-glutamine + H2O + UTP => ADP + CTP + L-glutamate + 2 H+ + phosphate  (cytosol)
   Genes: 1303786.3.101_19.peg

5. dihydoorotic acid dehydrogenase (quinone8), EC 1.3.5.2
   (S)-dihydroorotate + Ubiquinone-8 => Orotate + Ubiquinol-8  (cytosol)
   Genes: 1303786.3.558_12.peg

6. Orotidine-5-phosphate pyrophosphate phosphoribosyltransferase, EC 2.4.2.10
   Orotate + 5-Phospho-alpha-D-ribose 1-diphosphate => Orotidine 5-phosphate + Diphosphate  (cytosol)
   Genes: 1303786.3.1775_13.peg

7. Orotidine-5-Phosphate Decarboxylase, EC 4.1.1.23
   H+ + Orotidine 5-phosphate => CO2 + UMP  (cytosol)
   Genes: 1303786.3.1774_14.peg

8. dihydroorotic acid (menaquinone-8), EC 1.3.5.2
   (S)-dihydroorotate + Menaquinone 8 => Menaquinol 8 + Orotate  (cytosol)
   Genes: 1303786.3.558_12.peg

9. Uridine Kinase (ATP:Uridine), EC 2.7.1.213, 2.7.1.48
   ATP + Uridine => ADP + H+ + UMP  (cytosol)
   Genes: I895_RS15195

10. cytidine kinase (dCTP:Cytidine), EC 2.7.1.48
   Cytidine + dCTP => CMP + dCDP + H+  (cytosol)
   Genes: I895_RS15195

11. cytidine kinase (dUTP:Cytidine), EC 2.7.1.48
   Cytidine + dUTP => CMP + dUDP + H+  (cytosol)
   Genes: I895_RS15195

12. cytidine kinase (dATP:Cytidine), EC 2.7.1.48
   Cytidine + dATP => CMP + dADP + H+  (cytosol)
   Genes: I895_RS15195

13. cytidine kinase (dGTP:Cytidine), EC 2.7.1.48
   Cytidine + dGTP => CMP + dGDP + H+  (cytosol)
   Genes: I895_RS15195

14. cytidine kinase (dTTP:Cytidine), EC 2.7.1.48
   Cytidine + dTTP => CMP + dTDP + H+  (cytosol)
   Genes: I895_RS15195

15. uridine kinase (GTP:Uridine), EC 2.7.1.48
   GTP + Uridine => GDP + H+ + UMP  (cytosol)
   Genes: I895_RS15195

16. uridine kinase (ITP:Uridine), EC 2.7.1.48
   ITP(3-) + Uridine => H+ + IDP(3-) + UMP  (cytosol)
   Genes: I895_RS15195

17. uridine kinase (UTP:Uridine), EC 2.7.1.48
   Uridine + UTP => H+ + UDP + UMP  (cytosol)
   Genes: I895_RS15195

18. uridine kinase (dCTP:Uridine), EC 2.7.1.48
   dCTP + Uridine => dCDP + H+ + UMP  (cytosol)
   Genes: I895_RS15195

19. uridine kinase (dUTP:Uridine), EC 2.7.1.48
   dUTP + Uridine => dUDP + H+ + UMP  (cytosol)
   Genes: I895_RS15195

20. uridine kinase (dATP:Uridine), EC 2.7.1.48
   dATP + Uridine => dADP + H+ + UMP  (cytosol)
   Genes: I895_RS15195

21. uridine kinase (dGTP:Uridine), EC 2.7.1.48
   dGTP + Uridine => dGDP + H+ + UMP  (cytosol)
   Genes: I895_RS15195

22. uridine kinase (dTTP:Uridine), EC 2.7.1.48
   dTTP + Uridine => dTDP + H+ + UMP  (cytosol)
   Genes: I895_RS15195

23. yUMP synthetase, EC 4.2.1.70
   alpha-D-Ribose 5-phosphate + uracil <=> H2O + Pseudouridine 5-phosphate  (cytosol)
   Genes: (I895_RS13190 and I895_RS04990) or (I895_RS14620 and I895_RS15880 and unknown genes and I895_RS12820 and unknown gene)